A KEGG organism pathway
Organism: Streptococcus suis S735 (serotype 2) (Prokaryotes > Bacteria > Bacilli > Streptococcus)
Projected from a reference pathway through KEGG orthologs, so not all of it need apply to this organism.

[Reactions]
L-Tyrosine <=> 3-(4-Hydroxyphenyl)pyruvate. L-Tyrosine + 2-Oxoglutarate <=> 3-(4-Hydroxyphenyl)pyruvate + L-Glutamate (R00734, EC 2.6.1.9). Catalysed by histidinol-phosphate aminotransferase: YYK_03660.
3,4-Dihydroxyphenylethyleneglycol <=> 3,4-Dihydroxymandelaldehyde. 3,4-Dihydroxyphenylethyleneglycol + NAD+ <=> 3,4-Dihydroxymandelaldehyde + NADH + H+ (R04880, EC 1.1.1.1). Catalysed by acetaldehyde dehydrogenase / alcohol dehydrogenase: YYK_01220; alcohol dehydrogenase, propanol-preferring: YYK_01215.

The pathway described above: Tyrosine metabolism - Streptococcus suis S735 (serotype 2)
KEGG pathway sup00350
Class: Metabolism > Amino acid metabolism
